Starch and sucrose metabolism in Bacteroides fragilis CL07T00C01
Subsystem of AGORA2 Bacteroides fragilis CL07T00C01, a genome-scale metabolic model of Bacteroides fragilis CL07T00C01, version 2.01. It holds 32 reactions and 55 genes.

1. Alpha-Amylase, Extracellular (Strch1 -> Strch2), periplasmatic
   8 H2O + starch, structure 1 (1,6-{7[1,4-Glc], 4[1,4-Glc]}) → 8 D-glucose + starch, structure 2 (1,6-{2[1,4-Glc], [1,4-Glc]})  (periplasm)

2. Oligo-1, 6-Glucosidase (Strch2 ->Strch3), Extracellular, periplasmatic
   H2O + starch, structure 2 (1,6-{2[1,4-Glc], [1,4-Glc]}) → D-glucose + Maltose  (periplasm)

3. Alpha-Amylase, Extracellular (Glygn2 -> Glygn4), periplasmatic
   glycogen, structure 2 (glycogenin-1,6-{7[1,4-Glc], 4[1,4-Glc]}) + 8 H2O → 8 D-glucose + glycogen, structure 4 (glycogenin-1,6-{2[1,4-Glc], [1,4-Glc]})  (periplasm)

4. Oligo-1, 6-Glucosidase (Glygn4 -> Glygn5), Extracellular, periplasmatic
   glycogen, structure 4 (glycogenin-1,6-{2[1,4-Glc], [1,4-Glc]}) + H2O → D-glucose + glycogen, structure 5 (glycogenin-2[1,4-Glc])  (periplasm)

5. Glucoamylase, Extracellular (Glygn5 -> Malt), periplasmatic
   glycogen, structure 5 (glycogenin-2[1,4-Glc]) + H2O → Tyr-194 of apo-glycogenin protein (primer for glycogen synthesis) + Maltose  (periplasm)

6. Amylopectin hydrolysis, periplasmatic
   Amylopectin, 900 repeat units + 299 H2O → 300 maltotriose  (periplasm)

7. amylose hydrolysis by alpha-1,4-amylase, periplasmatic
   amylose (n=300 repeat units, alpha-1,4-glc) + 199 H2O → 100 D-glucose + 100 Maltose  (periplasm)

8. 1,4-beta-D-Glucan glucohydrolase
   Celloheptaose + H2O ⇌ Cellohexaose + D-glucose  (cytosol)
   Genes: WP_005796101.1 or HMPREF1055_RS12040 or HMPREF1055_RS12005 or WP_005796113.1

9. 1,4-beta-D-Glucan glucohydrolase
   Cellohexaose + H2O ⇌ Cellopentaose + D-glucose  (cytosol)
   Genes: HMPREF1055_RS12040 or WP_005796101.1 or WP_005796113.1 or HMPREF1055_RS12005

10. 1,4-beta-D-Glucan glucohydrolase
   Cellopentaose + H2O ⇌ Cellotetraose + D-glucose  (cytosol)
   Genes: HMPREF1055_RS12005 or WP_005796113.1 or WP_005796101.1 or HMPREF1055_RS12040

11. 1,4-beta-D-Glucan glucohydrolase
   Cellotetraose + H2O ⇌ Cellotriose + D-glucose  (cytosol)
   Genes: HMPREF1055_RS12005 or WP_005796113.1 or WP_005796101.1 or HMPREF1055_RS12040

12. Cellotriose glucohydrolase
   Cellotriose + H2O ⇌ cellobiose + D-glucose  (cytosol)
   Genes: WP_005796113.1 or HMPREF1055_RS12005 or HMPREF1055_RS12040 or WP_005796101.1

13. 1,4-beta-D-Glucan glucohydrolase, EC 3.2.1.21
   cellobiose + H2O → 2 D-glucose  (cytosol)
   Genes: (HMPREF1055_RS12450 or HMPREF1055_RS12015 or HMPREF1055_RS02655 or WP_005796009.1 or WP_008769468.1 or HMPREF1055_RS04270 or HMPREF1055_RS09745 or WP_005796713.1 or HMPREF1055_RS11975 or HMPREF1055_RS02680) or (WP_032535199.1 or WP_005794987.1 or HMPREF1055_RS16125) or (HMPREF1055_RS12040 or WP_005796101.1 or WP_005796113.1 or HMPREF1055_RS12005)

14. D Glucose 1 phosphate D glucose 1 phosphate 6 phosphotransferase
   2 D-Glucose 1-phosphate + H+ ⇌ Alpha-D-Glucose 1,6-bisphosphate + D-glucose  (cytosol)
   Genes: WP_005793314.1

15. beta-glucosidase (methyl-alpha-D-glucoside), EC 3.2.1.21
   H2O + alpha-Methyl-D-glucoside ⇌ D-glucose + methanol  (cytosol)
   Genes: HMPREF1055_RS04270 or WP_008769468.1 or WP_005796009.1 or HMPREF1055_RS02655 or HMPREF1055_RS12450 or HMPREF1055_RS12015 or HMPREF1055_RS02680 or HMPREF1055_RS11975 or WP_005796713.1 or HMPREF1055_RS09745

16. beta-glucosidase, EC 3.2.1.21
   H2O + beta-Methylglucoside ⇌ D-glucose + methanol  (cytosol)
   Genes: HMPREF1055_RS09745 or HMPREF1055_RS11975 or HMPREF1055_RS02680 or WP_005796713.1 or HMPREF1055_RS02655 or WP_005796009.1 or HMPREF1055_RS12015 or HMPREF1055_RS12450 or WP_008769468.1 or HMPREF1055_RS04270

17. Maltose phosphorylase, EC 2.4.1.8
   Maltose + phosphate ⇌ beta D-Glucose 1-phosphate + D-glucose  (cytosol)
   Genes: (HMPREF1055_RS01490 and (WP_005798909.1 or HMPREF1055_RS01490)) or WP_005788964.1

18. alpha,alpha-Trehalose:orthophosphate beta-D-glucosyltransferase, EC 2.4.1.64
   phosphate + Trehalose ⇌ beta D-Glucose 1-phosphate + D-glucose  (cytosol)
   Genes: (WP_005798909.1 or HMPREF1055_RS01490) and HMPREF1055_RS01490

19. Sucrose:sucrose 1F-beta-D-fructosyltransferase
   2 Sucrose ⇌ 1F-beta-D-Fructosylsucrose + D-glucose  (cytosol)
   Genes: WP_005797787.1 or HMPREF1055_RS05930

20. Maltodextrin glucosidase (dextrin), EC 3.2.1.20
   Dextrin + 5 H2O → 6 D-glucose  (cytosol)

21. glycogen phosphorylase
   Glycogen + phosphate → D-Glucose 1-phosphate  (cytosol)
   Genes: HMPREF1055_RS21790

22. 3 phospho D glyceroyl phosphate alpha D glucose 1 phosphate 6 phosphotransferase
   3-Phospho-D-glyceroyl phosphate + D-Glucose 1-phosphate → 3-Phospho-D-glycerate + Alpha-D-Glucose 1,6-bisphosphate  (cytosol)
   Genes: HMPREF1055_RS05010 or WP_005790668.1 or HMPREF1055_RS09285 or WP_005796816.1

23. Glucose-1-phosphate cytidylyltransferase (EC 2.7.7.33)
   CTP + D-Glucose 1-phosphate + H+ ⇌ CDPglucose + Diphosphate  (cytosol)
   Genes: WP_005793444.1 or HMPREF1055_RS21125 or HMPREF1055_RS11795 or WP_005784921.1

24. Maltodextrin Glucosidase (Maltotriose), EC 3.2.1.20
   H2O + maltotriose → D-glucose + Maltose  (cytosol)

25. Amylomaltase (maltotriose), EC 2.4.1.25
   Maltose + maltotriose → D-glucose + Maltotetraose  (cytosol)
   Genes: HMPREF1055_RS04230

26. Amylomaltase (maltotetraose), EC 2.4.1.25
   Maltose + Maltotetraose → D-glucose + maltopentaose  (cytosol)
   Genes: HMPREF1055_RS04230

27. Amylomaltase (maltopentaose), EC 2.4.1.25
   Maltose + maltopentaose → D-glucose + Maltohexaose  (cytosol)
   Genes: HMPREF1055_RS04230

28. Amylomaltase (maltohexaose), EC 2.4.1.25
   Maltose + Maltohexaose → D-glucose + maltoheptaose  (cytosol)
   Genes: HMPREF1055_RS04230

29. Alpha-Glucosidase, EC 3.2.1.20
   H2O + Maltose → 2 D-glucose  (cytosol)
   Genes: (HMPREF1055_RS06075 or HMPREF1055_RS14265 or HMPREF1055_RS00415 or WP_005795718.1 or HMPREF1055_RS10670 or WP_005791711.1 or WP_005797740.1 or WP_005795535.1) or (HMPREF1055_RS14365 or HMPREF1055_RS13945 or HMPREF1055_RS13435) or (HMPREF1055_RS09785 or WP_050552418.1 or WP_005796700.1)

30. maltose O-acetyltransferase, EC 2.3.1.79
   Acetyl-CoA + Maltose ⇌ Acetyl-maltose + CoA  (cytosol)
   Genes: WP_005791762.1 or WP_005797574.1 or HMPREF1055_RS16955 or HMPREF1055_RS00580

31. maltose trehalose isomerase, EC 5.4.99.16
   Trehalose ⇌ Maltose  (cytosol)
   Genes: HMPREF1055_RS04375 or WP_005790883.1

32. Alpha, Alpha-Trehalase, EC 3.2.1.28
   H2O + Trehalose → 2 D-glucose  (cytosol)
   Genes: HMPREF1055_RS16240 or WP_008769231.1

Genes: HMPREF1055_RS12040, WP_005796101.1, WP_005796113.1, HMPREF1055_RS12005, HMPREF1055_RS04230, HMPREF1055_RS12450, HMPREF1055_RS12015, HMPREF1055_RS02655, WP_005796009.1, WP_008769468.1, HMPREF1055_RS04270, HMPREF1055_RS09745, WP_005796713.1, HMPREF1055_RS11975, HMPREF1055_RS02680, WP_032535199.1, WP_005794987.1, HMPREF1055_RS16125, HMPREF1055_RS05010, WP_005790668.1, HMPREF1055_RS09285, WP_005796816.1, WP_005793444.1, HMPREF1055_RS21125, HMPREF1055_RS11795, WP_005784921.1, WP_005793314.1, HMPREF1055_RS21790, HMPREF1055_RS06075, HMPREF1055_RS14265, HMPREF1055_RS00415, WP_005795718.1, HMPREF1055_RS10670, WP_005791711.1, WP_005797740.1, WP_005795535.1, HMPREF1055_RS14365, HMPREF1055_RS13945, HMPREF1055_RS13435, HMPREF1055_RS09785, WP_050552418.1, WP_005796700.1, WP_005791762.1, WP_005797574.1, HMPREF1055_RS16955, HMPREF1055_RS00580, HMPREF1055_RS01490, WP_005798909.1, WP_005788964.1, HMPREF1055_RS04375, WP_005790883.1, WP_005797787.1, HMPREF1055_RS05930, HMPREF1055_RS16240, WP_008769231.1